Pathway: Biosynthesis of nucleotide sugars - Volvox carteri f. nagariensis
KEGG pathway vcn01250
Organism: Volvox carteri f. nagariensis (Eukaryotes > Plants > Green algae > Chlorophyceae)
Genes are placed on KEGG's reference pathway by orthology. The organism may not use every step.
Class: Pathway map

## UDP-Glc biosynthesis, Glc => UDP-Glc (module M00549, complete in this genome)
1) alpha-D-Glucose => alpha-D-Glucose 6-phosphate. ATP + alpha-D-Glucose <=> ADP + alpha-D-Glucose 6-phosphate (R01786, EC 2.7.1.1, 2.7.1.2). Catalysed by hexokinase: hxk1 (VOLCADRAFT_67129); glucokinase: VOLCADRAFT_106775.
2) alpha-D-Glucose 6-phosphate => D-Glucose 1-phosphate. D-Glucose 1-phosphate <=> alpha-D-Glucose 6-phosphate (R00959, EC 5.4.2.2). Catalysed by phosphoglucomutase: VOLCADRAFT_78928, VOLCADRAFT_92695.
3) D-Glucose 1-phosphate => UDP-glucose. UTP + D-Glucose 1-phosphate <=> Diphosphate + UDP-glucose (R00289, EC 2.7.7.64, 2.7.7.9). Catalysed by UTP--glucose-1-phosphate uridylyltransferase: VOLCADRAFT_105295; UDP-sugar pyrophosphorylase: VOLCADRAFT_120799.

## UDP-Xyl/L-Ara biosynthesis, UDP-Glc => UDP-Xyl => UDP-L-Ala (module M00997, complete in this genome)
1) UDP-glucose => UDP-glucuronate. UDP-glucose + H2O + 2 NAD+ <=> UDP-glucuronate + 2 NADH + 2 H+ (R00286, EC 1.1.1.22). Catalysed by UDPglucose 6-dehydrogenase: VOLCADRAFT_107492, VOLCADRAFT_72551, VOLCADRAFT_94131.
2) UDP-glucuronate => UDP-D-xylose. UDP-glucuronate <=> UDP-D-xylose + CO2 (R01384, EC 4.1.1.35). Catalysed by UDP-glucuronate decarboxylase: VOLCADRAFT_66420.
3) UDP-D-xylose <=> UDP-L-arabinose. UDP-L-arabinose <=> UDP-D-xylose (R01473, EC 5.1.3.5). Catalysed by UDP-arabinose 4-epimerase: VOLCADRAFT_87343.

## UDP-L-Rha biosynthesis, UDP-Glc => UDP-L-Rha (module M01021, complete in this genome)
1) UDP-glucose => UDP-4-dehydro-6-deoxy-D-glucose. UDP-glucose <=> UDP-4-dehydro-6-deoxy-D-glucose + H2O (R00293, EC 4.2.1.76). Catalysed by UDP-glucose 4,6-dehydratase: VOLCADRAFT_82358.
2) UDP-4-dehydro-6-deoxy-D-glucose <=> UDP-4-keto-rhamnose (R08704, EC 1.1.1.-, 5.1.3.-). Catalysed by 3,5-epimerase/4-reductase: VOLCADRAFT_76853.
3) UDP-4-keto-rhamnose => UDP-L-rhamnose. UDP-4-keto-rhamnose + NADPH + H+ <=> UDP-L-rhamnose + NADP+ (R08705, EC 1.1.1.-). Catalysed by 3,5-epimerase/4-reductase: VOLCADRAFT_76853.

## UDP-GlcNAc biosynthesis, GlcNAc => UDP-GlcNAc (module M01003, complete in this genome)
1) N-Acetyl-D-glucosamine => N-Acetyl-D-glucosamine 6-phosphate. ATP + N-Acetyl-D-glucosamine <=> ADP + N-Acetyl-D-glucosamine 6-phosphate (R01201, EC 2.7.1.59). Catalysed by N-acetylglucosamine kinase: VOLCADRAFT_90059.
2) N-Acetyl-D-glucosamine 6-phosphate <=> N-Acetyl-alpha-D-glucosamine 1-phosphate (R08193, EC 5.4.2.3). Catalysed by phosphoacetylglucosamine mutase: VOLCADRAFT_82053.
3) N-Acetyl-alpha-D-glucosamine 1-phosphate => UDP-N-acetyl-alpha-D-glucosamine. UTP + N-Acetyl-alpha-D-glucosamine 1-phosphate <=> Diphosphate + UDP-N-acetyl-alpha-D-glucosamine (R00416, EC 2.7.7.23). Catalysed by UDP-N-acetylglucosamine/UDP-N-acetylgalactosamine diphosphorylase: VOLCADRAFT_117497.

## GDP-Man biosynthesis, Man => GDP-Man (module M01015, complete in this genome)
1) D-Mannose => D-Mannose 6-phosphate. ATP + D-Mannose <=> ADP + D-Mannose 6-phosphate (R01326, EC 2.7.1.1). Catalysed by hexokinase: hxk1.
2) D-Mannose 6-phosphate <=> D-Mannose 1-phosphate (R01818, EC 5.4.2.8). Catalysed by phosphomannomutase: VOLCADRAFT_109528.
3) D-Mannose 1-phosphate => GDP-mannose. GTP + D-Mannose 1-phosphate <=> Diphosphate + GDP-mannose (R00885, EC 2.7.7.13). Catalysed by mannose-1-phosphate guanylyltransferase: VOLCADRAFT_81984.

## UDP-Galf biosynthesis, UDP-Glc => UDP-Galf (module M01004, complete in this genome)
1) UDP-glucose <=> UDP-alpha-D-galactose (R00291, EC 5.1.3.2). Catalysed by UDP-glucose 4-epimerase: VOLCADRAFT_77596.
2) UDP-alpha-D-galactose <=> UDP-alpha-D-galactofuranose (R00505, EC 5.4.99.9). Catalysed by UDP-galactopyranose mutase: VOLCADRAFT_105145, VOLCADRAFT_78892.

## Further reactions
* D-Fructose 6-phosphate => D-Glucosamine 6-phosphate. L-Glutamine + D-Fructose 6-phosphate <=> L-Glutamate + D-Glucosamine 6-phosphate (R00768, EC 2.6.1.16). Catalysed by glutamine---fructose-6-phosphate transaminase (isomerizing): VOLCADRAFT_105759.
* D-Fructose 6-phosphate <=> D-Mannose 6-phosphate. D-Mannose 6-phosphate <=> D-Fructose 6-phosphate (R00772, EC 5.3.1.8). Catalysed by mannose-6-phosphate isomerase: VOLCADRAFT_65163.
* N-Acetyl-alpha-D-galactosamine 1-phosphate => UDP-N-acetyl-D-galactosamine. UTP + N-Acetyl-alpha-D-galactosamine 1-phosphate <=> Diphosphate + UDP-N-acetyl-D-galactosamine (R10183, EC 2.7.7.83). Catalysed by UDP-N-acetylglucosamine/UDP-N-acetylgalactosamine diphosphorylase: VOLCADRAFT_117497.
* D-Glucuronate 1-phosphate => UDP-glucuronate. UTP + D-Glucuronate 1-phosphate <=> Diphosphate + UDP-glucuronate (R01381, EC 2.7.7.64). Catalysed by UDP-sugar pyrophosphorylase: VOLCADRAFT_120799.
* beta-L-Arabinose 1-phosphate => UDP-L-arabinose. UTP + beta-L-Arabinose 1-phosphate <=> Diphosphate + UDP-L-arabinose (R03077, EC 2.7.7.64). Catalysed by UDP-sugar pyrophosphorylase: VOLCADRAFT_120799.
* UDP-glucuronate <=> UDP-D-galacturonate (R01385, EC 5.1.3.6). Catalysed by UDP-glucuronate 4-epimerase: VOLCADRAFT_127350.
* D-Glucose 1-phosphate => ADP-glucose. ATP + D-Glucose 1-phosphate <=> Diphosphate + ADP-glucose (R00948, EC 2.7.7.27). Catalysed by glucose-1-phosphate adenylyltransferase: VOLCADRAFT_30971, VOLCADRAFT_75183, VOLCADRAFT_76956, VOLCADRAFT_89889.
* GDP-mannose <=> GDP-L-galactose (R00889, EC 5.1.3.18). Catalysed by GDP-D-mannose 3', 5'-epimerase: VOLCADRAFT_77112.
* GDP-mannose <=> GDP-L-gulose (R07672, EC 5.1.3.18). Catalysed by GDP-D-mannose 3', 5'-epimerase: VOLCADRAFT_77112.
* alpha-D-Glucose 6-phosphate <=> D-Fructose 6-phosphate (R13199, EC 5.3.1.9). Catalysed by glucose-6-phosphate isomerase: VOLCADRAFT_103185.
* UDP-glucose => UDP-6-sulfoquinovose. UDP-glucose + Sulfite <=> UDP-6-sulfoquinovose + H2O (R05775, EC 3.13.1.1). Catalysed by UDP-sulfoquinovose synthase: VOLCADRAFT_109932.
* UDP-L-arabinose <=> UDP-L-arabinofuranose (R09009, EC 5.4.99.30). Catalysed by reversibly glycosylated polypeptide / UDP-arabinopyranose mutase: VOLCADRAFT_107818, VOLCADRAFT_108319, VOLCADRAFT_108916.
* D-Fructose => D-Fructose 6-phosphate. ATP + D-Fructose <=> ADP + D-Fructose 6-phosphate (R00760, EC 2.7.1.1). Catalysed by hexokinase: hxk1.
* D-Glucosamine => D-Glucosamine 6-phosphate. ATP + D-Glucosamine <=> ADP + D-Glucosamine 6-phosphate (R01961, EC 2.7.1.1). Catalysed by hexokinase: hxk1.
* N-Acetyl-D-galactosamine => N-Acetyl-alpha-D-galactosamine 1-phosphate. N-Acetyl-D-galactosamine + ATP <=> N-Acetyl-alpha-D-galactosamine 1-phosphate + ADP (R08967, EC 2.7.1.157). Catalysed by N-acetylgalactosamine kinase: VOLCADRAFT_98854.

## Modules complete in this genome
* UDP-Glc biosynthesis, Glc => UDP-Glc (M00549)
* UDP-Xyl/L-Ara biosynthesis, UDP-Glc => UDP-Xyl => UDP-L-Ala (M00997)
* UDP-GlcA/GalA biosynthesis, UDP-Glc => UDP-GlcA => UDP-GalA (M00999)
* UDP-L-Rha biosynthesis, UDP-Glc => UDP-L-Rha (M01021)
* UDP-Galf biosynthesis, UDP-Glc => UDP-Galf (M01004)
* UDP-GlcNAc biosynthesis, GlcNAc => UDP-GlcNAc (M01003)
* GDP-Man biosynthesis, Man => GDP-Man (M01015)
* GDP-Man biosynthesis, Fru-6P => GDP-Man (M01000)
